A KEGG organism pathway
Organism: Arabidopsis lyrata (lyrate rockcress) (Eukaryotes > Plants > Eudicots > Mustard family)
Genes are placed on KEGG's reference pathway by orthology. The organism may not use every step.
Only part of this genome's gene assignments is listed here.

Reaction sequence 1:
Step 1: Acetyl-[acyl-carrier protein] + Malonyl-[acyl-carrier protein] => Acetoacetyl-[acp]. Acetyl-[acyl-carrier protein] + Malonyl-[acyl-carrier protein] <=> Acetoacetyl-[acp] + CO2 + Acyl-carrier protein (R04355, EC 2.3.1.179). Catalysed by 3-oxoacyl-[acyl-carrier-protein] synthase II: 9299488, 9319714, 9325065.
Step 2: Acetoacetyl-[acp] => (3R)-3-Hydroxybutanoyl-[acyl-carrier protein]. (3R)-3-Hydroxybutanoyl-[acyl-carrier protein] + NADP+ <=> Acetoacetyl-[acp] + NADPH + H+ (R04533, EC 1.1.1.100). Catalysed by 3-oxoacyl-[acyl-carrier protein] reductase: 9299242, 9307878, 9310467, 9318392, 9320489, 9326774.
Step 3: (3R)-3-Hydroxybutanoyl-[acyl-carrier protein] => But-2-enoyl-[acyl-carrier protein]. (3R)-3-Hydroxybutanoyl-[acyl-carrier protein] <=> But-2-enoyl-[acyl-carrier protein] + H2O (R04428, EC 4.2.1.59). Catalysed by 3-hydroxyacyl-[acyl-carrier-protein] dehydratase: 9309511, 9316504, 9327619.
Step 4: But-2-enoyl-[acyl-carrier protein] => Butyryl-[acp]. Butyryl-[acp] + NAD+ <=> But-2-enoyl-[acyl-carrier protein] + NADH + H+ (R04429, EC 1.3.1.9). Catalysed by enoyl-[acyl-carrier protein] reductase I: 9319790. Alternatively: Butyryl-[acp] + NADP+ <=> But-2-enoyl-[acyl-carrier protein] + NADPH + H+ (R04430, EC 1.3.1.10, 1.3.1.-). Catalysed by enoyl-[acyl-carrier protein] reductase I: 9319790; mitochondrial enoyl-[acyl-carrier protein] reductase / trans-2-enoyl-CoA reductase: 9311816.
Step 5: Butyryl-[acp] + Malonyl-[acyl-carrier protein] => 3-Oxohexanoyl-[acp]. Butyryl-[acp] + Malonyl-[acyl-carrier protein] <=> 3-Oxohexanoyl-[acp] + CO2 + Acyl-carrier protein (R04952, EC 2.3.1.179). Catalysed by 3-oxoacyl-[acyl-carrier-protein] synthase II: 9299488, 9319714, 9325065.
Step 6: 3-Oxohexanoyl-[acp] => (3R)-3-Hydroxyhexanoyl-[acyl-carrier protein]. (3R)-3-Hydroxyhexanoyl-[acyl-carrier protein] + NADP+ <=> 3-Oxohexanoyl-[acp] + NADPH + H+ (R04953, EC 1.1.1.100). Catalysed by 3-oxoacyl-[acyl-carrier protein] reductase: 9299242, 9307878, 9310467, 9318392, 9320489, 9326774.
Step 7: (3R)-3-Hydroxyhexanoyl-[acyl-carrier protein] => trans-Hex-2-enoyl-[acp]. (3R)-3-Hydroxyhexanoyl-[acyl-carrier protein] <=> trans-Hex-2-enoyl-[acp] + H2O (R04954, EC 4.2.1.59). Catalysed by 3-hydroxyacyl-[acyl-carrier-protein] dehydratase: 9309511, 9316504, 9327619.
Step 8: trans-Hex-2-enoyl-[acp] => Hexanoyl-[acp]. Hexanoyl-[acp] + NAD+ <=> trans-Hex-2-enoyl-[acp] + NADH + H+ (R04955, EC 1.3.1.9). Catalysed by enoyl-[acyl-carrier protein] reductase I: 9319790. Alternatively: Hexanoyl-[acp] + NADP+ <=> trans-Hex-2-enoyl-[acp] + NADPH + H+ (R04956, EC 1.3.1.10, 1.3.1.-). Catalysed by enoyl-[acyl-carrier protein] reductase I: 9319790; mitochondrial enoyl-[acyl-carrier protein] reductase / trans-2-enoyl-CoA reductase: 9311816.
Step 9: Hexanoyl-[acp] + Malonyl-[acyl-carrier protein] => 3-Oxooctanoyl-[acp]. Hexanoyl-[acp] + Malonyl-[acyl-carrier protein] <=> 3-Oxooctanoyl-[acp] + CO2 + Acyl-carrier protein (R04957, EC 2.3.1.179). Catalysed by 3-oxoacyl-[acyl-carrier-protein] synthase II: 9299488, 9319714, 9325065.
Step 10: 3-Oxooctanoyl-[acp] => (3R)-3-Hydroxyoctanoyl-[acyl-carrier protein]. (3R)-3-Hydroxyoctanoyl-[acyl-carrier protein] + NADP+ <=> 3-Oxooctanoyl-[acp] + NADPH + H+ (R04536, EC 1.1.1.100). Catalysed by 3-oxoacyl-[acyl-carrier protein] reductase: 9299242, 9307878, 9310467, 9318392, 9320489, 9326774.
Step 11: (3R)-3-Hydroxyoctanoyl-[acyl-carrier protein] => trans-Oct-2-enoyl-[acp]. (3R)-3-Hydroxyoctanoyl-[acyl-carrier protein] <=> trans-Oct-2-enoyl-[acp] + H2O (R04537, EC 4.2.1.59). Catalysed by 3-hydroxyacyl-[acyl-carrier-protein] dehydratase: 9309511, 9316504, 9327619.
Step 12: trans-Oct-2-enoyl-[acp] => Octanoyl-[acp]. Octanoyl-[acp] + NAD+ <=> trans-Oct-2-enoyl-[acp] + NADH + H+ (R04958, EC 1.3.1.9). Catalysed by enoyl-[acyl-carrier protein] reductase I: 9319790. Alternatively: Octanoyl-[acp] + NADP+ <=> trans-Oct-2-enoyl-[acp] + NADPH + H+ (R04959, EC 1.3.1.10, 1.3.1.-). Catalysed by enoyl-[acyl-carrier protein] reductase I: 9319790; mitochondrial enoyl-[acyl-carrier protein] reductase / trans-2-enoyl-CoA reductase: 9311816.
Step 13: Octanoyl-[acp] + Malonyl-[acyl-carrier protein] => 3-Oxodecanoyl-[acp]. Octanoyl-[acp] + Malonyl-[acyl-carrier protein] <=> 3-Oxodecanoyl-[acp] + CO2 + Acyl-carrier protein (R04960, EC 2.3.1.179). Catalysed by 3-oxoacyl-[acyl-carrier-protein] synthase II: 9299488, 9319714, 9325065.
Step 14: 3-Oxodecanoyl-[acp] => (3R)-3-Hydroxydecanoyl-[acyl-carrier protein]. (3R)-3-Hydroxydecanoyl-[acyl-carrier protein] + NADP+ <=> 3-Oxodecanoyl-[acp] + NADPH (R04534, EC 1.1.1.100). Catalysed by 3-oxoacyl-[acyl-carrier protein] reductase: 9299242, 9307878, 9310467, 9318392, 9320489, 9326774.
Step 15: (3R)-3-Hydroxydecanoyl-[acyl-carrier protein] => trans-Dec-2-enoyl-[acp]. (3R)-3-Hydroxydecanoyl-[acyl-carrier protein] <=> trans-Dec-2-enoyl-[acp] + H2O (R04535, EC 4.2.1.59). Catalysed by 3-hydroxyacyl-[acyl-carrier-protein] dehydratase: 9309511, 9316504, 9327619.
Step 16: trans-Dec-2-enoyl-[acp] => Decanoyl-[acp]. Decanoyl-[acp] + NAD+ <=> trans-Dec-2-enoyl-[acp] + NADH + H+ (R04961, EC 1.3.1.9). Catalysed by enoyl-[acyl-carrier protein] reductase I: 9319790. Alternatively: Decanoyl-[acp] + NADP+ <=> trans-Dec-2-enoyl-[acp] + NADPH + H+ (R04962, EC 1.3.1.10, 1.3.1.-). Catalysed by enoyl-[acyl-carrier protein] reductase I: 9319790; mitochondrial enoyl-[acyl-carrier protein] reductase / trans-2-enoyl-CoA reductase: 9311816.
Step 17: Decanoyl-[acp] + Malonyl-[acyl-carrier protein] => 3-Oxododecanoyl-[acp]. Decanoyl-[acp] + Malonyl-[acyl-carrier protein] <=> 3-Oxododecanoyl-[acp] + CO2 + Acyl-carrier protein (R04963, EC 2.3.1.179). Catalysed by 3-oxoacyl-[acyl-carrier-protein] synthase II: 9299488, 9319714, 9325065.
Step 18: 3-Oxododecanoyl-[acp] => (3R)-3-Hydroxydodecanoyl-[acyl-carrier protein]. (3R)-3-Hydroxydodecanoyl-[acyl-carrier protein] + NADP+ <=> 3-Oxododecanoyl-[acp] + NADPH + H+ (R04964, EC 1.1.1.100). Catalysed by 3-oxoacyl-[acyl-carrier protein] reductase: 9299242, 9307878, 9310467, 9318392, 9320489, 9326774.
Step 19: (3R)-3-Hydroxydodecanoyl-[acyl-carrier protein] => trans-Dodec-2-enoyl-[acp]. (3R)-3-Hydroxydodecanoyl-[acyl-carrier protein] <=> trans-Dodec-2-enoyl-[acp] + H2O (R04965, EC 4.2.1.59). Catalysed by 3-hydroxyacyl-[acyl-carrier-protein] dehydratase: 9309511, 9316504, 9327619.
Step 20: trans-Dodec-2-enoyl-[acp] => Dodecanoyl-[acyl-carrier protein]. Dodecanoyl-[acyl-carrier protein] + NAD+ <=> trans-Dodec-2-enoyl-[acp] + NADH + H+ (R04724, EC 1.3.1.9). Catalysed by enoyl-[acyl-carrier protein] reductase I: 9319790. Alternatively: Dodecanoyl-[acyl-carrier protein] + NADP+ <=> trans-Dodec-2-enoyl-[acp] + NADPH + H+ (R04725, EC 1.3.1.10, 1.3.1.-). Catalysed by enoyl-[acyl-carrier protein] reductase I: 9319790; mitochondrial enoyl-[acyl-carrier protein] reductase / trans-2-enoyl-CoA reductase: 9311816.
Step 21: Dodecanoyl-[acyl-carrier protein] + Malonyl-[acyl-carrier protein] => 3-Oxotetradecanoyl-[acp]. Dodecanoyl-[acyl-carrier protein] + Malonyl-[acyl-carrier protein] <=> 3-Oxotetradecanoyl-[acp] + CO2 + Acyl-carrier protein (R04726, EC 2.3.1.179). Catalysed by 3-oxoacyl-[acyl-carrier-protein] synthase II: 9299488, 9319714, 9325065.
Step 22: 3-Oxotetradecanoyl-[acp] => (3R)-3-Hydroxytetradecanoyl-[acyl-carrier protein]. (3R)-3-Hydroxytetradecanoyl-[acyl-carrier protein] + NADP+ <=> 3-Oxotetradecanoyl-[acp] + NADPH + H+ (R04566, EC 1.1.1.100). Catalysed by 3-oxoacyl-[acyl-carrier protein] reductase: 9299242, 9307878, 9310467, 9318392, 9320489, 9326774.
Step 23: (3R)-3-Hydroxytetradecanoyl-[acyl-carrier protein] => trans-Tetradec-2-enoyl-[acp]. (3R)-3-Hydroxytetradecanoyl-[acyl-carrier protein] <=> trans-Tetradec-2-enoyl-[acp] + H2O (R04568, EC 4.2.1.59). Catalysed by 3-hydroxyacyl-[acyl-carrier-protein] dehydratase: 9309511, 9316504, 9327619.
Step 24: trans-Tetradec-2-enoyl-[acp] => Tetradecanoyl-[acp]. Tetradecanoyl-[acp] + NAD+ <=> trans-Tetradec-2-enoyl-[acp] + NADH + H+ (R04966, EC 1.3.1.9). Catalysed by enoyl-[acyl-carrier protein] reductase I: 9319790. Alternatively: Tetradecanoyl-[acp] + NADP+ <=> trans-Tetradec-2-enoyl-[acp] + NADPH + H+ (R04967, EC 1.3.1.10, 1.3.1.-). Catalysed by enoyl-[acyl-carrier protein] reductase I: 9319790; mitochondrial enoyl-[acyl-carrier protein] reductase / trans-2-enoyl-CoA reductase: 9311816.
Step 25: Tetradecanoyl-[acp] + Malonyl-[acyl-carrier protein] => 3-Oxohexadecanoyl-[acp]. Tetradecanoyl-[acp] + Malonyl-[acyl-carrier protein] <=> 3-Oxohexadecanoyl-[acp] + CO2 + Acyl-carrier protein (R04968, EC 2.3.1.179). Catalysed by 3-oxoacyl-[acyl-carrier-protein] synthase II: 9299488, 9319714, 9325065.
Step 26: 3-Oxohexadecanoyl-[acp] => (3R)-3-Hydroxypalmitoyl-[acyl-carrier protein]. (3R)-3-Hydroxypalmitoyl-[acyl-carrier protein] + NADP+ <=> 3-Oxohexadecanoyl-[acp] + NADPH + H+ (R04543, EC 1.1.1.100). Catalysed by 3-oxoacyl-[acyl-carrier protein] reductase: 9299242, 9307878, 9310467, 9318392, 9320489, 9326774.
Step 27: (3R)-3-Hydroxypalmitoyl-[acyl-carrier protein] => trans-Hexadec-2-enoyl-[acp]. (3R)-3-Hydroxypalmitoyl-[acyl-carrier protein] <=> trans-Hexadec-2-enoyl-[acp] + H2O (R04544, EC 4.2.1.59). Catalysed by 3-hydroxyacyl-[acyl-carrier-protein] dehydratase: 9309511, 9316504, 9327619.
Step 28: trans-Hexadec-2-enoyl-[acp] => Hexadecanoyl-[acp]. Hexadecanoyl-[acp] + NAD+ <=> trans-Hexadec-2-enoyl-[acp] + NADH + H+ (R04969, EC 1.3.1.9). Catalysed by enoyl-[acyl-carrier protein] reductase I: 9319790. Alternatively: Hexadecanoyl-[acp] + NADP+ <=> trans-Hexadec-2-enoyl-[acp] + NADPH + H+ (R04970, EC 1.3.1.10, 1.3.1.-). Catalysed by enoyl-[acyl-carrier protein] reductase I: 9319790; mitochondrial enoyl-[acyl-carrier protein] reductase / trans-2-enoyl-CoA reductase: 9311816.

Reaction sequence 2:
Step 1: Palmitoyl-CoA => trans-Hexadec-2-enoyl-CoA. Palmitoyl-CoA + FAD <=> trans-Hexadec-2-enoyl-CoA + FADH2 (R01279, EC 1.3.3.6, 1.3.8.7). Catalysed by acyl-CoA oxidase: 9298470, 9302722, 9304175, 9312174, 9317475, 9325662, 9328396; acyl-CoA dehydrogenase: 9320677.
Step 2: trans-Hexadec-2-enoyl-CoA <=> (S)-3-Hydroxyhexadecanoyl-CoA. (S)-3-Hydroxyhexadecanoyl-CoA <=> trans-Hexadec-2-enoyl-CoA + H2O (R04738, EC 4.2.1.17). Catalysed by enoyl-CoA hydratase: 9306245; enoyl-CoA hydratase/3-hydroxyacyl-CoA dehydrogenase: 9305530, 9320679.
Step 3: (S)-3-Hydroxyhexadecanoyl-CoA <=> 3-Oxopalmitoyl-CoA. (S)-3-Hydroxyhexadecanoyl-CoA + NAD+ <=> 3-Oxopalmitoyl-CoA + NADH + H+ (R04737, EC 1.1.1.211, 1.1.1.35). Catalysed by enoyl-CoA hydratase/3-hydroxyacyl-CoA dehydrogenase: 9305530, 9320679.
Step 4: 3-Oxopalmitoyl-CoA <=> Tetradecanoyl-CoA + Acetyl-CoA. Tetradecanoyl-CoA + Acetyl-CoA <=> CoA + 3-Oxopalmitoyl-CoA (R03991, EC 2.3.1.16). Catalysed by acetyl-CoA acyltransferase 1: 9300002, 9317332, 9328300.
Step 5: Tetradecanoyl-CoA => trans-Tetradec-2-enoyl-CoA. Tetradecanoyl-CoA + FAD <=> trans-Tetradec-2-enoyl-CoA + FADH2 (R03990, EC 1.3.3.6, 1.3.8.7). Catalysed by acyl-CoA oxidase: 9298470, 9302722, 9304175, 9312174, 9317475, 9325662, 9328396; acyl-CoA dehydrogenase: 9320677.
Step 6: trans-Tetradec-2-enoyl-CoA <=> (S)-3-Hydroxytetradecanoyl-CoA. (S)-3-Hydroxytetradecanoyl-CoA <=> trans-Tetradec-2-enoyl-CoA + H2O (R04740, EC 4.2.1.17). Catalysed by enoyl-CoA hydratase: 9306245; enoyl-CoA hydratase/3-hydroxyacyl-CoA dehydrogenase: 9305530, 9320679.
Step 7: (S)-3-Hydroxytetradecanoyl-CoA <=> 3-Oxotetradecanoyl-CoA. (S)-3-Hydroxytetradecanoyl-CoA + NAD+ <=> 3-Oxotetradecanoyl-CoA + NADH (R04739, EC 1.1.1.211, 1.1.1.35). Catalysed by enoyl-CoA hydratase/3-hydroxyacyl-CoA dehydrogenase: 9305530, 9320679.
Step 8: 3-Oxotetradecanoyl-CoA <=> Lauroyl-CoA + Acetyl-CoA. Lauroyl-CoA + Acetyl-CoA <=> CoA + 3-Oxotetradecanoyl-CoA (R03858, EC 2.3.1.16). Catalysed by acetyl-CoA acyltransferase 1: 9300002, 9317332, 9328300.
Step 9: Lauroyl-CoA => 2-trans-Dodecenoyl-CoA. Lauroyl-CoA + FAD <=> 2-trans-Dodecenoyl-CoA + FADH2 (R03857, EC 1.3.3.6, 1.3.8.7). Catalysed by acyl-CoA oxidase: 9298470, 9302722, 9304175, 9312174, 9317475, 9325662, 9328396; acyl-CoA dehydrogenase: 9320677.
Step 10: 2-trans-Dodecenoyl-CoA <=> (S)-3-Hydroxydodecanoyl-CoA. (S)-3-Hydroxydodecanoyl-CoA <=> 2-trans-Dodecenoyl-CoA + H2O (R04170, EC 4.2.1.17). Catalysed by enoyl-CoA hydratase: 9306245; enoyl-CoA hydratase/3-hydroxyacyl-CoA dehydrogenase: 9305530, 9320679.
Step 11: (S)-3-Hydroxydodecanoyl-CoA <=> 3-Oxododecanoyl-CoA. (S)-3-Hydroxydodecanoyl-CoA + NAD+ <=> 3-Oxododecanoyl-CoA + NADH + H+ (R04741, EC 1.1.1.211, 1.1.1.35). Catalysed by enoyl-CoA hydratase/3-hydroxyacyl-CoA dehydrogenase: 9305530, 9320679.
Step 12: 3-Oxododecanoyl-CoA <=> Decanoyl-CoA + Acetyl-CoA. Decanoyl-CoA + Acetyl-CoA <=> CoA + 3-Oxododecanoyl-CoA (R04742, EC 2.3.1.16). Catalysed by acetyl-CoA acyltransferase 1: 9300002, 9317332, 9328300.
Step 13: Decanoyl-CoA => trans-Dec-2-enoyl-CoA. Decanoyl-CoA + FAD <=> trans-Dec-2-enoyl-CoA + FADH2 (R04754, EC 1.3.3.6, 1.3.8.7). Catalysed by acyl-CoA oxidase: 9298470, 9302722, 9304175, 9312174, 9317475, 9325662, 9328396; acyl-CoA dehydrogenase: 9320677.
Step 14: trans-Dec-2-enoyl-CoA <=> (S)-Hydroxydecanoyl-CoA. (S)-Hydroxydecanoyl-CoA <=> trans-Dec-2-enoyl-CoA + H2O (R04744, EC 4.2.1.17). Catalysed by enoyl-CoA hydratase: 9306245; enoyl-CoA hydratase/3-hydroxyacyl-CoA dehydrogenase: 9305530, 9320679.
Step 15: (S)-Hydroxydecanoyl-CoA <=> 3-Oxodecanoyl-CoA. (S)-Hydroxydecanoyl-CoA + NAD+ <=> 3-Oxodecanoyl-CoA + NADH + H+ (R04743, EC 1.1.1.211, 1.1.1.35). Catalysed by enoyl-CoA hydratase/3-hydroxyacyl-CoA dehydrogenase: 9305530, 9320679.
Step 16: 3-Oxodecanoyl-CoA <=> Octanoyl-CoA + Acetyl-CoA. Octanoyl-CoA + Acetyl-CoA <=> CoA + 3-Oxodecanoyl-CoA (R03778, EC 2.3.1.16). Catalysed by acetyl-CoA acyltransferase 1: 9300002, 9317332, 9328300.
Step 17: Octanoyl-CoA => trans-Oct-2-enoyl-CoA. Octanoyl-CoA + FAD <=> trans-Oct-2-enoyl-CoA + FADH2 (R03777, EC 1.3.3.6, 1.3.8.7). Catalysed by acyl-CoA oxidase: 9298470, 9302722, 9304175, 9312174, 9317475, 9325662, 9328396; acyl-CoA dehydrogenase: 9320677.
Step 18: trans-Oct-2-enoyl-CoA <=> (S)-3-Hydroxyoctanoyl-CoA. (S)-3-Hydroxyoctanoyl-CoA <=> trans-Oct-2-enoyl-CoA + H2O (R04746, EC 4.2.1.17). Catalysed by enoyl-CoA hydratase: 9306245; enoyl-CoA hydratase/3-hydroxyacyl-CoA dehydrogenase: 9305530, 9320679.
Step 19: (S)-3-Hydroxyoctanoyl-CoA <=> 3-Oxooctanoyl-CoA. (S)-3-Hydroxyoctanoyl-CoA + NAD+ <=> 3-Oxooctanoyl-CoA + NADH + H+ (R04745, EC 1.1.1.211, 1.1.1.35). Catalysed by enoyl-CoA hydratase/3-hydroxyacyl-CoA dehydrogenase: 9305530, 9320679.
Step 20: 3-Oxooctanoyl-CoA <=> Hexanoyl-CoA + Acetyl-CoA. Hexanoyl-CoA + Acetyl-CoA <=> CoA + 3-Oxooctanoyl-CoA (R04747, EC 2.3.1.16). Catalysed by acetyl-CoA acyltransferase 1: 9300002, 9317332, 9328300.
Step 21: Hexanoyl-CoA => trans-Hex-2-enoyl-CoA. Hexanoyl-CoA + FAD <=> trans-Hex-2-enoyl-CoA + FADH2 (R04751, EC 1.3.3.6, 1.3.8.7). Catalysed by acyl-CoA oxidase: 9298470, 9302722, 9304175, 9312174, 9317475, 9325662, 9328396; acyl-CoA dehydrogenase: 9320677.
Step 22: trans-Hex-2-enoyl-CoA <=> (S)-Hydroxyhexanoyl-CoA. (S)-Hydroxyhexanoyl-CoA <=> trans-Hex-2-enoyl-CoA + H2O (R04749, EC 4.2.1.17). Catalysed by enoyl-CoA hydratase: 9306245; enoyl-CoA hydratase/3-hydroxyacyl-CoA dehydrogenase: 9305530, 9320679.
Step 23: (S)-Hydroxyhexanoyl-CoA <=> 3-Oxohexanoyl-CoA. (S)-Hydroxyhexanoyl-CoA + NAD+ <=> 3-Oxohexanoyl-CoA + NADH + H+ (R04748, EC 1.1.1.211, 1.1.1.35). Catalysed by enoyl-CoA hydratase/3-hydroxyacyl-CoA dehydrogenase: 9305530, 9320679.
Step 24: 3-Oxohexanoyl-CoA <=> Butanoyl-CoA + Acetyl-CoA. Acetyl-CoA + Butanoyl-CoA <=> CoA + 3-Oxohexanoyl-CoA (R01177, EC 2.3.1.16, 2.3.1.9). Catalysed by acetyl-CoA C-acetyltransferase: 9299401, 9299957; acetyl-CoA acyltransferase 1: 9300002, 9317332, 9328300.
Step 25: Butanoyl-CoA <=> Crotonoyl-CoA. Butanoyl-CoA + FAD <=> FADH2 + Crotonoyl-CoA (R01175, EC 1.3.3.6, 1.3.8.7). Catalysed by acyl-CoA oxidase: 9298470, 9302722, 9304175, 9312174, 9317475, 9325662, 9328396; acyl-CoA dehydrogenase: 9320677.
Step 26: Crotonoyl-CoA <=> (S)-3-Hydroxybutanoyl-CoA. (S)-3-Hydroxybutanoyl-CoA <=> Crotonoyl-CoA + H2O (R03026, EC 4.2.1.17). Catalysed by enoyl-CoA hydratase: 9306245; enoyl-CoA hydratase/3-hydroxyacyl-CoA dehydrogenase: 9305530, 9320679.
Step 27: (S)-3-Hydroxybutanoyl-CoA <=> Acetoacetyl-CoA. (S)-3-Hydroxybutanoyl-CoA + NAD+ <=> Acetoacetyl-CoA + NADH + H+ (R01975, EC 1.1.1.35). Catalysed by enoyl-CoA hydratase/3-hydroxyacyl-CoA dehydrogenase: 9305530, 9320679.
Step 28: Acetoacetyl-CoA <=> Acetyl-CoA. 2 Acetyl-CoA <=> CoA + Acetoacetyl-CoA (R00238, EC 2.3.1.16, 2.3.1.9). Catalysed by acetyl-CoA C-acetyltransferase: 9299401, 9299957; acetyl-CoA acyltransferase 1: 9300002, 9317332, 9328300.

Reaction sequence 3 (genes listed for only part of it):
Step 1: Acetyl-CoA => Malonyl-CoA. ATP + Acetyl-CoA + HCO3- <=> ADP + Orthophosphate + Malonyl-CoA (R00742, EC 6.4.1.2). Catalysed by acetyl-CoA carboxylase, biotin carboxylase subunit: 9306499; acetyl-CoA carboxylase carboxyl transferase subunit alpha: 9317627; acetyl-CoA carboxylase carboxyl transferase subunit beta: accD (32283105); acetyl-CoA carboxylase biotin carboxyl carrier protein: 9307738, 9309841; acetyl-CoA carboxylase / biotin carboxylase 1: 9327275, 9329973.
Step 2: Malonyl-CoA => Malonyl-[acyl-carrier protein]. Malonyl-CoA + Acyl-carrier protein <=> CoA + Malonyl-[acyl-carrier protein] (R01626, EC 2.3.1.39). Catalysed by [acyl-carrier-protein] S-malonyltransferase: 9317156.
Step 3: From the substrate of step 1: Acetyl-CoA => Acetyl-[acyl-carrier protein]. Reaction R01624.
Step 4: Acetyl-[acyl-carrier protein] + Malonyl-[acyl-carrier protein] => Acetoacetyl-[acp]. Reaction R04355 (9299488, 9319714, 9325065), as in step 1 of reaction sequence 1.
Alternative to steps 3-4: Acetyl-CoA + Malonyl-[acyl-carrier protein] => Acetoacetyl-[acp]. Acetyl-CoA + Malonyl-[acyl-carrier protein] <=> Acetoacetyl-[acp] + CoA + CO2 (R10707, EC 2.3.1.180). Catalysed by 3-oxoacyl-[acyl-carrier-protein] synthase III: 9324075.

Reaction sequence 4 (genes listed for only part of it):
Step 1: (6Z,9Z,12Z,15Z,18Z,21Z)-Tetracosahexaenoyl-CoA => (2E,6Z,9Z,12Z,15Z,18Z,21Z)-Tetracosaheptaenoyl-CoA. (6Z,9Z,12Z,15Z,18Z,21Z)-Tetracosahexaenoyl-CoA + Oxygen <=> (2E,6Z,9Z,12Z,15Z,18Z,21Z)-Tetracosaheptaenoyl-CoA + Hydrogen peroxide (R07934, EC 1.3.3.6). Catalysed by acyl-CoA oxidase: 9298470, 9302722, 9304175, 9312174, 9317475, 9325662, 9328396.
Step 2: (2E,6Z,9Z,12Z,15Z,18Z,21Z)-Tetracosaheptaenoyl-CoA => (3R,6Z,9Z,12Z,15Z,18Z,21Z)-3-Hydroxytetracosahexaenoyl-CoA. Reaction R07935.
Step 3: (3R,6Z,9Z,12Z,15Z,18Z,21Z)-3-Hydroxytetracosahexaenoyl-CoA => (6Z,9Z,12Z,15Z,18Z,21Z)-3-Oxotetracosahexaenoyl-CoA. Reaction R07936.
Step 4: (6Z,9Z,12Z,15Z,18Z,21Z)-3-Oxotetracosahexaenoyl-CoA => (4Z,7Z,10Z,13Z,16Z,19Z)-Docosahexaenoyl-CoA. (4Z,7Z,10Z,13Z,16Z,19Z)-Docosahexaenoyl-CoA + Acetyl-CoA <=> CoA + (6Z,9Z,12Z,15Z,18Z,21Z)-3-Oxotetracosahexaenoyl-CoA (R07937, EC 2.3.1.16). Catalysed by acetyl-CoA acyltransferase 1: 9300002, 9317332, 9328300.
Step 5: New starting compound: (6Z,9Z,12Z,15Z,18Z)-Tetracosapentaenoyl-CoA => (2E,6Z,9Z,12Z,15Z,18Z)-Tetracosahexaenoyl-CoA. (6Z,9Z,12Z,15Z,18Z)-Tetracosapentaenoyl-CoA + Oxygen <=> (2E,6Z,9Z,12Z,15Z,18Z)-Tetracosahexaenoyl-CoA + Hydrogen peroxide (R07950, EC 1.3.3.6). Catalysed by acyl-CoA oxidase: 9298470, 9302722, 9304175, 9312174, 9317475, 9325662, 9328396.
Step 6: (2E,6Z,9Z,12Z,15Z,18Z)-Tetracosahexaenoyl-CoA => (3R,6Z,9Z,12Z,15Z,18Z)-3-Hydroxytetracosapentaenoyl-CoA. Reaction R07951.
Step 7: (3R,6Z,9Z,12Z,15Z,18Z)-3-Hydroxytetracosapentaenoyl-CoA => (6Z,9Z,12Z,15Z,18Z)-3-Oxotetracosapentaenoyl-CoA. Reaction R07952.
Step 8: (6Z,9Z,12Z,15Z,18Z)-3-Oxotetracosapentaenoyl-CoA => (4Z,7Z,10Z,13Z,16Z)-Docosapentaenoyl-CoA. (4Z,7Z,10Z,13Z,16Z)-Docosapentaenoyl-CoA + Acetyl-CoA <=> CoA + (6Z,9Z,12Z,15Z,18Z)-3-Oxotetracosapentaenoyl-CoA (R07953, EC 2.3.1.16). Catalysed by acetyl-CoA acyltransferase 1: 9300002, 9317332, 9328300.

Further reactions:
trans-Hex-2-enoyl-CoA => Hexanoyl-CoA. trans-Hex-2-enoyl-CoA + NADPH + H+ <=> Hexanoyl-CoA + NADP+ (R06985, EC 1.3.1.38). Catalysed by mitochondrial enoyl-[acyl-carrier protein] reductase / trans-2-enoyl-CoA reductase: 9311816.
trans-Oct-2-enoyl-CoA => Octanoyl-CoA. Octanoyl-CoA + NADP+ <=> trans-Oct-2-enoyl-CoA + NADPH + H+ (R03776, EC 1.3.1.38). Catalysed by mitochondrial enoyl-[acyl-carrier protein] reductase / trans-2-enoyl-CoA reductase: 9311816.
trans-Dec-2-enoyl-CoA => Decanoyl-CoA. Decanoyl-CoA + NADP+ <=> trans-Dec-2-enoyl-CoA + NADPH + H+ (R04753, EC 1.3.1.38). Catalysed by mitochondrial enoyl-[acyl-carrier protein] reductase / trans-2-enoyl-CoA reductase: 9311816.
2-trans-Dodecenoyl-CoA => Lauroyl-CoA. Lauroyl-CoA + NADP+ <=> 2-trans-Dodecenoyl-CoA + NADPH + H+ (R03856, EC 1.3.1.38). Catalysed by mitochondrial enoyl-[acyl-carrier protein] reductase / trans-2-enoyl-CoA reductase: 9311816.
trans-Tetradec-2-enoyl-CoA => Tetradecanoyl-CoA. Tetradecanoyl-CoA + NADP+ <=> trans-Tetradec-2-enoyl-CoA + NADPH + H+ (R03989, EC 1.3.1.38). Catalysed by mitochondrial enoyl-[acyl-carrier protein] reductase / trans-2-enoyl-CoA reductase: 9311816.
trans-Hexadec-2-enoyl-CoA => Palmitoyl-CoA. Palmitoyl-CoA + NADP+ <=> trans-Hexadec-2-enoyl-CoA + NADPH + H+ (R01278, EC 1.3.1.38). Catalysed by mitochondrial enoyl-[acyl-carrier protein] reductase / trans-2-enoyl-CoA reductase: 9311816.
Hexadecanoic acid => Palmitoyl-CoA. ATP + Hexadecanoic acid + CoA <=> AMP + Palmitoyl-CoA + Diphosphate (R01280, EC 6.2.1.3). Catalysed by long-chain-fatty-acid---CoA ligase: 9304388, 9305833, 9308335, 9310731, 9316356, 9316357, 9319703, 9320614, 9321664, 9323953, 9325212, 9330243.
Hexadecanoyl-[acp] => Hexadecanoic acid. Hexadecanoyl-[acp] + H2O <=> Acyl-carrier protein + Hexadecanoic acid (R01706, EC 3.1.2.14). Catalysed by fatty acyl-ACP thioesterase B: 9325763.
Hexadecanoyl-[acp] => 3-Oxostearoyl-[acp]. Hexadecanoyl-[acp] + Malonyl-[acyl-carrier protein] <=> 3-Oxostearoyl-[acp] + Acyl-carrier protein + CO2 (R07762, EC 2.3.1.179). Catalysed by 3-oxoacyl-[acyl-carrier-protein] synthase II: 9299488, 9319714, 9325065.
3-Oxostearoyl-[acp] => (3R)-3-Hydroxyoctadecanoyl-[acyl-carrier protein]. 3-Oxostearoyl-[acp] + NADPH + H+ <=> (3R)-3-Hydroxyoctadecanoyl-[acyl-carrier protein] + NADP+ (R07763, EC 1.1.1.100). Catalysed by 3-oxoacyl-[acyl-carrier protein] reductase: 9299242, 9307878, 9310467, 9318392, 9320489, 9326774.
(3R)-3-Hydroxyoctadecanoyl-[acyl-carrier protein] => (2E)-Octadecenoyl-[acp]. (3R)-3-Hydroxyoctadecanoyl-[acyl-carrier protein] <=> (2E)-Octadecenoyl-[acp] + H2O (R07764, EC 2.3.1.-, 4.2.1.-). Catalysed by 3-hydroxyacyl-[acyl-carrier-protein] dehydratase: 9309511, 9316504, 9327619.
(2E)-Octadecenoyl-[acp] => Octadecanoyl-[acyl-carrier protein]. (2E)-Octadecenoyl-[acp] + NADH + H+ <=> Octadecanoyl-[acyl-carrier protein] + NAD+ (R07765, EC 1.3.1.9). Catalysed by enoyl-[acyl-carrier protein] reductase I: 9319790.
Links Octadecanoyl-[acyl-carrier protein] and Oleoyl-[acyl-carrier protein]. Octadecanoyl-[acyl-carrier protein] + 2 Reduced ferredoxin + Oxygen + 2 H+ <=> Oleoyl-[acyl-carrier protein] + 2 Oxidized ferredoxin + 2 H2O (R03370, EC 1.14.19.2). Catalysed by acyl-[acyl-carrier protein] desaturase: 9307779, 9309833, 9316130, 9318310, 9318311, 9327343.
Palmitoyl-CoA => Hexadecanoic acid. Palmitoyl-CoA + H2O <=> CoA + Hexadecanoic acid (R01274, EC 3.1.2.22). Catalysed by palmitoyl-protein thioesterase: 9299425, 9301199, 9301200, 9301218, 9304133, 9304135, 9304136, 9311581, 9312618.
3-Oxostearoyl-CoA => 3-Hydroxyoctadecanoyl-CoA. 3-Oxostearoyl-CoA + NADPH + H+ <=> 3-Hydroxyoctadecanoyl-CoA + NADP+ (R07759, EC 1.1.1.330). Catalysed by 17beta-estradiol 17-dehydrogenase / very-long-chain 3-oxoacyl-CoA reductase: 9324681, 9326771.
3-Hydroxyoctadecanoyl-CoA => (2E)-Octadecenoyl-CoA. 3-Hydroxyoctadecanoyl-CoA <=> (2E)-Octadecenoyl-CoA + H2O (R07760, EC 4.2.1.134). Catalysed by very-long-chain (3R)-3-hydroxyacyl-CoA dehydratase: 9302421, 9309529.
(2E)-Octadecenoyl-CoA => Stearoyl-CoA. (2E)-Octadecenoyl-CoA + NADPH + H+ <=> Stearoyl-CoA + NADP+ (R07761, EC 1.3.1.93). Catalysed by very-long-chain enoyl-CoA reductase: 9312365.
Links Oleoyl-CoA and Linoleoyl-CoA. Oleoyl-CoA + 2 Ferrocytochrome b5 + Oxygen + 2 H+ <=> Linoleoyl-CoA + 2 Ferricytochrome b5 + 2 H2O (R11043, EC 1.14.19.6). Catalysed by omega-6 fatty acid desaturase / acyl-lipid omega-6 desaturase (Delta-12 desaturase): 9318834.
Malonate => Malonyl-CoA. ATP + Malonate + CoA <=> AMP + Diphosphate + Malonyl-CoA (R12300, EC 6.2.1.76, 6.2.1.-). Catalysed by malonyl-CoA/methylmalonyl-CoA synthetase: 9321193.

Name of this pathway: Fatty acid metabolism - Arabidopsis lyrata (lyrate rockcress)
KEGG pathway aly01212
Class: Pathway map

Modules complete in this genome:
beta-Oxidation, acyl-CoA synthesis (M00086)
Fatty acid elongation in endoplasmic reticulum (M00415)
Fatty acid biosynthesis, initiation (M00082)
Fatty acid biosynthesis, elongation (M00083)
beta-Oxidation (M00087)
